glycine biosynthesis II in Clostridium perfringens
Subsystem of 1502.0 (lanl/friendlyNets), a genome-scale metabolic model of Clostridium perfringens. It holds 3 reactions.
The model file names no subsystems; reactions are grouped by the subsystem or pathway that their identifiers have in BiGG, VMH, KEGG or MetaCyc, so a group may be only a fragment of its pathway.

1. RXN-8629, EC 1.8.1.4
   DIHYDROLIPOYL-GCVH + NAD -> PROTEIN-LIPOYLLYSINE + NADH + H+  (cytosol)

2. glycine:H-protein-lipoyllysine oxidoreductase (decarboxylating, acceptor-amino-methylating), EC 1.4.4.2
   Glycine + H+ + PROTEIN-LIPOYLLYSINE -> CO2 + AMINOMETHYLDIHYDROLIPOYL-GCVH  (cytosol)

3. [protein]-8-S-aminomethyldihydrolipoyllysine:tetrahydrofolate aminomethyltransferase (ammonia-forming), EC 2.1.2.10
   AMINOMETHYLDIHYDROLIPOYL-GCVH + Tetrahydrofolate -> NH3 + 5-10-Methylenetetrahydrofolate + DIHYDROLIPOYL-GCVH  (cytosol)